1816695.3 (emmamglass/ProbioticsAndWomensHealth): Fatty acid elongation
Organism: Bacillus tuaregi
26 reactions and 9 genes.
The model file names no subsystems; reactions are grouped by the subsystem or pathway that their identifiers have in BiGG, VMH, KEGG or MetaCyc, so a group may be only a fragment of its pathway.
Identifiers like bmet:BMMGA3_14415 are KEGG genes, often of other species, which seem to stand in for this genome's matching genes.

reaction | equation | compartment | EC | gene rule | PMID
rxn34739_c: 3-Hydroxyacyl-Coa Dehydrogenase (C16:0) | 3-Oxopalmitoyl-CoA + NADH + H+ <=> (S)-3-Hydroxyhexadecanoyl-CoA + NAD | cytosol | 1.1.1.211, 1.1.1.35 | bmet:BMMGA3_14415 | -
rxn34733_c: Enoyl-Coa Hydratase (C16:0) | (S)-3-Hydroxyhexadecanoyl-CoA <=> H2O + (2E)-Hexadecenoyl-CoA | cytosol | 4.2.1.17, 4.2.1.74 | dex:HWD60_13890 | -
rxn33082_c: Hexadecanoyl-Coa:Nadp+ Trans-2-Oxidoreductase; | (2E)-Hexadecenoyl-CoA + NADPH + H+ <=> Palmitoyl-CoA + NADP | cytosol | 1.3.1.38, 1.3.1.8 | mict:FIU95_11750 | -
rxn34736_c: 3-Hydroxyacyl-Coa Dehydrogenase (C10:0) | 3-Oxodecanoyl-CoA + NADH + H+ <=> (S)-Hydroxydecanoyl-CoA + NAD | cytosol | 1.1.1.211, 1.1.1.35 | bmet:BMMGA3_14415 | -
rxn34730_c: Enoyl-Coa Hydratase (C10:0) | (S)-Hydroxydecanoyl-CoA <=> H2O + (2E)-Decenoyl-CoA | cytosol | 4.2.1.17, 4.2.1.74 | dex:HWD60_13890 | -
rxn32093_c: Trans-Dec-2-Enoyl-Coa Reductase | (2E)-Decenoyl-CoA + NADPH + H+ <=> Decanoyl-CoA + NADP | cytosol | 1.3.1.38, 1.3.1.8 | mict:FIU95_11750 | -
rxn19982_c: 3-ketoacyl-CoA thiolase | CoA + 3-Oxododecanoyl-CoA <=> Acetyl-CoA + Decanoyl-CoA | cytosol | 2.3.1.16 | bif:N288_21210 | -
rxn19980_c: Acetyl-Coa C-Acyltransferase, Putative / 3-Ketoacyl-Coa Thiolase, Putative | Acetyl-CoA + Butyryl-CoA <=> 3-Oxohexanoyl-CoA + CoA | cytosol | 2.3.1.16, 2.3.1.9 | bmet:BMMGA3_16180 or bmd:BMD_4393 or crn:CAR_c13410 or bif:N288_21210 or reh:H16_A2148 | -
rxn34734_c: 3-Hydroxyacyl-Coa Dehydrogenase (C6:0) | NADH + H+ + 3-Oxohexanoyl-CoA <=> (S)-Hydroxyhexanoyl-CoA + NAD | cytosol | 1.1.1.211, 1.1.1.35 | bmet:BMMGA3_14415 | -
rxn34728_c: Enoyl-Coa Hydratase (C6:0) | (S)-Hydroxyhexanoyl-CoA <=> H2O + (2E)-Hexenoyl-CoA | cytosol | 4.2.1.-, 4.2.1.17, 4.2.1.74 | dex:HWD60_13890 | -
rxn32210_c: Trans-Hex-2-Enoyl-Coa Reductase | NADPH + H+ + (2E)-Hexenoyl-CoA <=> NADP + Hexanoyl-CoA | cytosol | 1.3.1.38, 1.3.1.8 | mict:FIU95_11750 | -
rxn19989_c: Acetyl-Coa C-Acyltransferase, Putative / 3-Ketoacyl-Coa Thiolase, Putative | Acetyl-CoA + Hexanoyl-CoA <=> CoA + 3-Oxooctanoyl-CoA | cytosol | 2.3.1.16 | bif:N288_21210 | -
rxn34735_c: 3-Hydroxyacyl-Coa Dehydrogenase (C8:0) | 3-Oxooctanoyl-CoA + NADH + H+ <=> (S)-Hydroxyoctanoyl-CoA + NAD | cytosol | 1.1.1.211, 1.1.1.35 | bmet:BMMGA3_14415 | -
rxn34729_c: Enoyl-Coa Hydratase (C8:0) | (S)-Hydroxyoctanoyl-CoA <=> H2O + (2E)-Octenoyl-CoA | cytosol | 4.2.1.17, 4.2.1.74 | dex:HWD60_13890 | -
rxn33327_c: Trans-Oct-2-Enoyl-Coa Reductase | (2E)-Octenoyl-CoA + NADPH + H+ <=> Octanoyl-CoA + NADP | cytosol | 1.3.1.38, 1.3.1.8 | mict:FIU95_11750 | -
rxn19988_c: 3-ketoacyl-CoA thiolase | CoA + 3-Oxodecanoyl-CoA <=> Acetyl-CoA + Octanoyl-CoA | cytosol | 2.3.1.16 | bif:N288_21210 | -
rxn19979_c: 3-ketoacyl-CoA thiolase | CoA + 3-Oxopalmitoyl-CoA <=> Acetyl-CoA + Myristoyl-CoA | cytosol | 2.3.1.155, 2.3.1.16 | bif:N288_21210 | -
rxn19986_c: 3-ketoacyl-CoA thiolase | CoA + 3-Oxotetradecanoyl-CoA <=> Acetyl-CoA + Lauroyl-CoA | cytosol | 2.3.1.16 | bif:N288_21210 | -
rxn38811_c: NADPH-dependent trans-2-enoyl-CoA reductase | Lauroyl-CoA + NADP <=> (2E)-Dodecenoyl-CoA + NADPH + H+ | cytosol | 1.3.1.38, 1.3.1.8 | mict:FIU95_11750 | -
rxn34731_c: Enoyl-Coa Hydratase (C12:0) | (S)-3-Hydroxydodecanoyl-CoA <=> H2O + (2E)-Dodecenoyl-CoA | cytosol | 4.2.1.17, 4.2.1.74 | dex:HWD60_13890 | -
rxn32850_c: Trans-Tetradec-2-Enoyl-Coa Reductase | (2E)-Tetradecenoyl-CoA + NADPH + H+ <=> Myristoyl-CoA + NADP | cytosol | 1.3.1.38, 1.3.1.8 | mict:FIU95_11750 | -
rxn34737_c: 3-Hydroxyacyl-Coa Dehydrogenase (C12:0) | 3-Oxododecanoyl-CoA + NADH + H+ <=> (S)-3-Hydroxydodecanoyl-CoA + NAD | cytosol | 1.1.1.211, 1.1.1.35 | bmet:BMMGA3_14415 | -
rxn34738_c: 3-Hydroxyacyl-Coa Dehydrogenase (C14:0) | 3-Oxotetradecanoyl-CoA + NADH + H+ <=> (S)-3-Hydroxytetradecanoyl-CoA + NAD | cytosol | 1.1.1.211, 1.1.1.35 | bmet:BMMGA3_14415 | -
rxn34732_c: Enoyl-Coa Hydratase (C14:0) | (S)-3-Hydroxytetradecanoyl-CoA <=> H2O + (2E)-Tetradecenoyl-CoA | cytosol | 4.2.1.17, 4.2.1.74 | dex:HWD60_13890 | -
rxn06216_c: (3S)-3-Hydroxyacyl-CoA hydro-lyase | (S)-3-Hydroxyacyl-CoA <=> trans-2-Enoyl-CoA + H2O | cytosol | 4.2.1.-, 4.2.1.134, 4.2.1.17 | dex:HWD60_13890 | -
rxn06038_c: (3R)-3-Hydroxyacyl-CoA:NADP+ oxidoreductase | (R)-3-Hydroxyacyl-CoA + NADP <=> 3-Oxoacyl-CoA + NADPH + H+ | cytosol | 1.1.1.330, 1.1.1.36 | pasa:BAOM_0805 | -

Genes: mict:FIU95_11750, bmet:BMMGA3_16180, bmd:BMD_4393, crn:CAR_c13410, bif:N288_21210, reh:H16_A2148, bmet:BMMGA3_14415, dex:HWD60_13890, pasa:BAOM_0805